Gut microbiome atlas model msp_0093: Nitrogen metabolism
Organism: [Clostridium] sp. CAG:62 (metagenomic species pangenome msp_0093)
7 reactions.
The model file names no subsystems; reactions are grouped by the subsystem or pathway that their identifiers have in BiGG, VMH, KEGG or MetaCyc, so a group may be only a fragment of its pathway.

1. Ammonia:(acceptor) oxidoreductase, EC 1.7.1.10, 1.7.99.1
   NADH + 2 H+ + Hydroxylamine => H2O + NAD + NH3  (cytosol)

2. Nitrile aminohydrolase, EC 3.5.5.1, 3.5.5.2, 3.5.5.5, 3.5.5.7
   2 H2O + R-CN <=> NH3 + Carboxylic acid  (cytosol)

3. ATP:carbamate phosphotransferase, EC 2.7.2.2
   ADP + Carbamoylphosphate => ATP + H+ + Carbamate  (cytosol)

4. Nitrite:ferredoxin oxidoreductase, EC 1.7.7.2
   2 H+ + Nitrate + 2 Reducedferredoxin => H2O + Nitrite + 2 Oxidizedferredoxin  (cytosol)

5. Ferrocytochrome-c:oxygen oxidoreductase, EC 1.7.2.1
   2 H+ + Nitrite + Cytochrome c2+ => H2O + Cytochrome c3+ + NO  (cytosol)

6. ammonia:ferricytochrome-c oxidoreductase, EC 1.7.2.2
   2 H2O + NH3 + 6 Cytochrome c3+ => 8 H+ + Nitrite + 6 Cytochrome c2+  (cytosol)

7. reduced ferredoxin:dinitrogen oxidoreductase (ATP-hydrolysing), EC 1.18.6.1
   16 H2O + 16 ATP + N2 + 8 Reducedferredoxin <=> 16 ADP + 16 Phosphate + 2 NH3 + 6 H+ + 8 Oxidizedferredoxin + H2  (cytosol)